46228.0 (lanl/friendlyNets): Vitamin B6 metabolism
Organism: [Ruminococcus] lactaris
7 reactions and 6 genes.
The model file names no subsystems; reactions are grouped by the subsystem or pathway that their identifiers have in BiGG, VMH, KEGG or MetaCyc, so a group may be only a fragment of its pathway.

1. O-Phospho-4-hydroxy-L-threonine phospho-lyase (adding water) (rxn03446_c0), EC 4.2.3.1
   4-(Phosphonooxy)-threonine + H2O → 4-Hydroxy-L-threonine + Phosphate  (cytosol)
   Genes: WP_117687973.1

2. ATP:pyridoxine 5'-phosphotransferase (rxn01396_c0), EC 2.7.1.-, 2.7.1.35
   Pyridoxol + ATP → Pyridoxine phosphate + ADP + H+  (cytosol)
   Genes: WP_270187908.1

3. ATP:pyridoxal 5'-phosphotransferase (rxn01807_c0), EC 2.7.1.35
   PM + ATP → Pyridoxamine phosphate + ADP + H+  (cytosol)
   Genes: WP_270187908.1

4. Pyridoxal 5-phosphate synthase (rxn05144_c0)
   L-Glutamine + Glyceraldehyde3-phosphate + D-Ribulose5-phosphate → 3 H2O + Phosphate + Pyridoxal phosphate + L-Glutamate + H+  (cytosol)
   Genes: WP_005609289.1 or WP_023922096.1

5. pyridoxal-5'-phosphate phosphohydrolase (rxn00123_c0), EC 3.1.3.74
   Pyridoxal phosphate + H2O → Pyridoxal + Phosphate  (cytosol)
   Genes: WP_118212504.1

6. ATP:pyridoxal 5'-phosphotransferase (rxn00124_c0), EC 2.7.1.35
   ATP + Pyridoxal → ADP + Pyridoxal phosphate + H+  (cytosol)
   Genes: WP_270187908.1

7. O-Phospho-4-hydroxy-L-threonine:2-oxoglutarate aminotransferase (rxn03445_c0), EC 2.6.1.52
   2-Oxoglutarate + 4-(Phosphonooxy)-threonine ⇌ 2-Oxo-3-hydroxy-4-phosphobutanoate + L-Glutamate  (cytosol)
   Genes: WP_005610174.1